MALME_3M (SysBioChalmers/EnzymeConstrained_humanModels): Vitamin B6 metabolism
Organism: Homo sapiens
10 reactions and 6 genes.

reaction | equation | compartment | EC | gene rule | PMID
HMR_4064 | H2O + pyridoxal-phosphate -> Pi + pyridoxal | cytosol | 3.1.3.74 | SH3BP1 or PHOSPHO2 or ENSG00000213160 or PDXP | 1322411, 14522954
HMR_4065 | ATP + pyridoxal -> ADP + H+ + pyridoxal-phosphate | cytosol | 2.7.1.35 | PDXK | 6088736
HMR_4071 | H2O2 + pyridoxal <-> O2 + pyridoxine | cytosol | 1.1.3.12, 1.4.3.5 | PNPO | 6088736, 9601034
HMR_4066 | ATP + pyridoxine -> ADP + H+ + pyridoxine-phosphate | cytosol | 2.7.1.35 | PDXK | 6088736
HMR_4067 | O2 + pyridoxine-phosphate -> H2O2 + pyridoxal-phosphate | cytosol | 1.4.3.5 | PNPO | 6088736, 9601034
HMR_8725 | H2O + pyridoxine-phosphate -> Pi + pyridoxine | cytosol | 3.1.3.74 | PHOSPHO2 or PDXP | -
HMR_4068 | ATP + pyridoxamine -> ADP + H+ + pyridoxamine-phosphate | cytosol | 2.7.1.35 | PDXK | 6088736
HMR_4069 | H2O + O2 + pyridoxamine-phosphate -> H+ + H2O2 + NH3 + pyridoxal-phosphate | cytosol | 1.4.3.5 | PNPO | 6088736, 9601034
HMR_8724 | H2O + pyridoxamine-phosphate -> Pi + pyridoxamine | cytosol | 3.1.3.74 | PHOSPHO2 or PDXP | -
HMR_4070 | H2O + O2 + pyridoxamine -> H+ + H2O2 + NH3 + pyridoxal | cytosol | 1.4.3.5 | PNPO | 6088736, 9601034